# Tyrosine Biosynthesis (PW327611)

Organism: Acinetobacter lwoffii WJ10621
Category: Metabolic
Propagated by homology from PW000806

## Description
Tyrosine is one of the amino acid used in protein synthesis. The tyrosine biosynthesis pathways is connected with the chorismate biosynthesis pathway. Chorismate biosynthesis produce the chorismate, which can further be converted to prephenate by T-protein. Combined with cofactor, NAD, prephenate has been further converted to 4-Hydroxyphenylpyruvic acid by T-protein with generated NADH and carbon dioxide. Tyrosine aminotransferase catalyzes 4-Hydroxyphenylpyruvic acid to tyrosine, and also converts glutamic acid to oxoglutaric acid. Tyrosine will be further catalyzed into various molecules such as 2-iminoacetate, p-Cresol, 5'Deoxyadenosine and L-Methionine; or it will be exported from cell via the lysine exporter.